One subsystem of AGORA2 Streptococcus pneumoniae GA17545, a genome-scale metabolic model of Streptococcus pneumoniae GA17545, version 2.01: 8 reactions and 9 genes.

- L-alanine + Water + Nicotinamide adenine dinucleotide → proton + Nicotinamide adenine dinucleotide - reduced + Ammonium + Pyruvate in the cytosol. L-alanine dehydrogenase (EC 1.4.1.1), encoded by 886289.3.919.peg or 886289.3.920.peg or 886289.3.921.peg.
- L-alanine ⇌ D-alanine in the cytosol. Alanine Racemase (EC 5.1.1.1), encoded by 886289.3.1650.peg.
- 2 D-alanine + ATP → ADP + D-Alanyl-D-alanine + proton + hydrogenphosphate in the cytosol. D-alanine--D-alanine ligase (EC 6.3.2.4), no gene assigned.
- N(omega)-(L-Arginino)succinate ⇌ L-arginine + Fumarate in the cytosol. Argininosuccinate Lyase (EC 4.3.2.1), encoded by 886289.3.43_25.peg.
- L-aspartate + ATP + L-glutamine + Water → AMP + L-asparagine + L-glutamate + proton + Diphosphate in the cytosol. Asparagine Synthase (Glutamine-Hydrolysing) (EC 6.3.5.4), encoded by 886289.3.123_11.peg.
- L-asparagine + Water → L-aspartate + Ammonium in the cytosol. L-Asparagine Amidohydrolase / Cyanoamino Acid Metabolism / Nitrogen Metabolism Ec:3.5.1.1 Ec:3.5.1.38, encoded by 886289.3.1930_15.peg.
- L-aspartate + ATP + Ammonium → AMP + L-asparagine + proton + Diphosphate in the cytosol. asparagine synthetase (EC 6.3.1.1), encoded by 886289.3.1902.peg.
- 2-Oxoglutarate + L-aspartate ⇌ L-glutamate + Oxaloacetate in the cytosol. Aspartate Transaminase (EC 2.6.1.1), encoded by 886289.3.1492.peg.

Subsystem: Alanine and aspartate metabolism